Organism: Saccharomyces cerevisiae
Category: Metabolite Pathway / Metabolic

Description
The biosynthesis of cardiolipin (CL) begins in the endoplasmic reticulum. Glycerone phosphate interacts with an NADPH resulting in the release of NADP and glycerol 3-phosphate. Glycerol 3-phosphate reacts with glycerol-3-phosphate O-acyltransferase resulting in the release of 1-acyl-sn-glycerol 3-phosphate (lysophosphatidic acid or LysoPA). The resulting compound reacts with an acyl-CoA via lysophosphatidate acyltransferase, resulting in the release of a phosphatidic acid (PA or 1,2-diacyl-sn-glycerol 3-phosphate). Phosphatidic acid is transported to the mitochondrial outer membrane. Once in, it gets transported into the mitochondrial inner membrane. The phosphatidic acid reacts with cytidine triphosphate through a phosphatidate cytidyltransferase resulting in the release of a CDP-diacylglycerol (CDP-DG). The resulting compound reacts with a glycerol 3-phosphate through a CDP-diacylglycerol-glycerol-3-phosphate 3-phosphatidyltransferase resulting in the release of cytidine monophosphate and phosphatidylglycerophosphate (PGP). PGP reacts with phosphatidylglycerophosphatase GEP4 resulting in the release of phosphatidylglycerol (PG). PG reacts with a CDP-DG through a cardiolipin synthase resulting in the release of CL and cytidine monophosphate. Cardiolipin remodelling begins with the removal of an acyl chain to form 1-monolysocardiolipin (1-MLCL) via the lipase Cld1p. This is followed by the enzyme Taz1p transferring an acyl chain from a phospholipid (e.g. phosphatidylcholine) to reform cardiolipin.

Reactions and transport
1. Hydrogen Ion + Glycerone phosphate + NADPH => NADP + Glycerol 3-phosphate
2. (2E)-Hexadecenoyl-CoA + Glycerol 3-phosphate => Coenzyme A + 1-palmitoylglycerol 3-phosphate; enzyme: Glycerol-3-phosphate O-acyltransferase (GPT2, SCT1)
3. Palmityl-CoA + 1-palmitoylglycerol 3-phosphate => Coenzyme A + PA(10:0/15:0); enzyme: oleoyl-CoA: lysophosphatidate acyltransferase (LOA1, ALE1, TGL4, SLC1, TGL5)
4. Transport: PA(10:0/15:0) [Endoplasmic Reticulum] => PA(10:0/15:0) [Mitochondrial Outer Membrane]; transporter: ERMES COMPLEX (MMM1, MDM12, MDM10, MDM34)
5. Transport: PA(10:0/15:0) [Mitochondrial Outer Membrane] => PA(10:0/15:0) [Inner Membrane]; transporter: Ups1/Mdm35p heterodimer (UPS1, MDM35)
6. PA(10:0/15:0) + Cytidine triphosphate + Hydrogen Ion => CDP-DG(10:0/15:0) + Pyrophosphate; enzyme: Phosphatidate cytidylyltransferase (CDS1, TAM41); EC 2.7.7.41
7. CDP-DG(10:0/15:0) + Glycerol 3-phosphate => Cytidine monophosphate + PGP(16:0/16:0) + Hydrogen Ion; enzyme: CDP-diacylglycerol--glycerol-3-phosphate 3-phosphatidyltransferase (PGS1); EC 2.7.8.5
8. Water + PGP(16:0/16:0) => PG(16:0/16:0) + Phosphate; enzyme: Phosphatidylglycerophosphatase GEP4, mitochondrial (GEP4); EC 3.1.3.27
9. PG(16:0/16:0) + CDP-DG(18:1(9Z)/23:1(9Z)) => Cytidine monophosphate + CL(10:0/15:0/18:1(9Z)/23:1(9Z)) + Hydrogen Ion; enzyme: Cardiolipin synthase (CMP-forming) (CRD1); EC 2.7.8.41
10. CL(10:0/15:0/18:1(9Z)/23:1(9Z)) => CL(10:0/15:0/18:1(9Z)/23:1(9Z)) (the change is not specified)
11. CL(10:0/15:0/18:1(9Z)/23:1(9Z)) => 1-MLCL(0:0/10:0/15:0/18:1(9Z)); enzyme: lipase Cldp1 (CENPK1137D_3078)
12. 1-MLCL(0:0/10:0/15:0/18:1(9Z)) => 2-MLCL(10:0/15:0/18:1(9Z)/0:0)
13. 2-MLCL(10:0/15:0/18:1(9Z)/0:0) => 2-MLCL(10:0/15:0/18:1(9Z)/0:0) (the change is not specified)
14. 2-MLCL(10:0/15:0/18:1(9Z)/0:0) => CL(10:0/15:0/18:1(9Z)/23:1(9Z)); enzyme: transacylase Taz1p (CENPK1137D_1833)

Proteins
Glycerol-3-phosphate O-acyltransferase 2 (GPT2, P36148); Glycerol-3-phosphate O-acyltransferase 1 (SCT1, P32784); acyl-CoA:lyso-phospholipid acyltransferase (ALE1, Q08548); Probable 1-acyl-sn-glycerol-3-phosphate acyltransferase (SLC1, P33333); Lipase 4 (TGL4, P36165); Lysophosphatidic acid:oleoyl-CoA acyltransferase 1 (LOA1, Q06508); Lipase 5 (TGL5, Q12043); CDP-diacylglycerol--glycerol-3-phosphate 3-phosphatidyltransferase (PGS1, P25578); Phosphatidate cytidylyltransferase, mitochondrial (TAM41, P53230); Phosphatidylglycerophosphatase GEP4, mitochondrial (GEP4, P38812); Protein UPS1, mitochondrial (UPS1, Q05776); Mitochondrial distribution and morphology protein 34 (MDM34, P53083); Phosphatidate cytidylyltransferase (CDS1, P38221); Mitochondrial distribution and morphology protein 35 (MDM35, O60200); Maintenance of mitochondrial morphology protein 1 (MMM1, P41800); Mitochondrial distribution and morphology protein 10 (MDM10, P18409); Mitochondrial distribution and morphology protein 12 (MDM12, Q92328); Cardiolipin synthase (CMP-forming) (CRD1, Q07560); lipase Cldp1 (CENPK1137D_3078, N1P9W4); transacylase Taz1p (CENPK1137D_1833, N1NWI7)

Metabolites
(2E)-Hexadecenoyl-CoA; 1-MLCL(0:0/10:0/15:0/18:1(9Z)); 1-palmitoylglycerol 3-phosphate; 2-MLCL(10:0/15:0/18:1(9Z)/0:0); CDP-DG(10:0/15:0); CDP-DG(18:1(9Z)/23:1(9Z)); CL(10:0/15:0/18:1(9Z)/23:1(9Z)); Coenzyme A; Cytidine monophosphate; Cytidine triphosphate; Glycerol 3-phosphate; Glycerone phosphate; Hydrogen Ion; NADP; NADPH; PA(10:0/15:0); PG(16:0/16:0); PGP(16:0/16:0); Palmityl-CoA; Phosphate; Pyrophosphate; Water

References
PMID 8196651, PMID 7961476, PMID 15210723, PMID 7476212, PMID 8789261, PMID 9169874, PMID 11544256, PMID 8196765, PMID 24374639, PMID 7608137, PMID 1332308, PMID 8972579, PMID 8203164

Pathway: Cardiolipin Biosynthesis CL(10:0/15:0/18:1(9Z)/23:1(9Z)) (SMP0004050, PW004848)